Porphyrin and chlorophyll metabolism in an organism or community that the file does not name
Subsystem of bin53.mdl (vicru93/Community-scale-metabolic-modelling-in-AD), a genome-scale metabolic model of an organism or community that the file does not name. It holds 15 reactions and 4 genes.
The model file names no subsystems; reactions are grouped by the subsystem or pathway that their identifiers have in BiGG, VMH, KEGG or MetaCyc, so a group may be only a fragment of its pathway.

1. protoheme ferro-lyase (protoporphyrin-forming) (rxn00224_c0), EC 4.99.1.1
   Protoporphyrin + Fe2+ ⇌ Heme + 2 H+  (cytosol)
   Genes: bin53.fa_assembly.RAST.CDS.1224 and bin53.fa_assembly.RAST.CDS.1224_mRNA

2. 5-aminolevulinate hydro-lyase (adding 5-aminolevulinate and cyclizing; porphobilinogen-forming) (rxn00029_c0), EC 4.2.1.24
   2 5-Aminolevulinate → 2 H2O + H+ + Porphobilinogen  (cytosol)

3. porphobilinogen:(4-[2-carboxyethyl]-3-[carboxymethyl]pyrrol-2-yl)methyltransferase (hydrolysing) (rxn00060_c0), EC 4.3.1.8, 2.5.1.61
   4 Porphobilinogen + H2O → 4 NH3 + Hydroxymethylbilane  (cytosol)

4. Hydroxymethylbilane hydro-lyase(cyclizing) (rxn02264_c0), EC 4.2.1.75
   Hydroxymethylbilane ⇌ H2O + UroporphyrinogenIII  (cytosol)
   Genes: bin53.fa_assembly.RAST.CDS.135 and bin53.fa_assembly.RAST.CDS.135_mRNA

5. S-Adenosyl-L-methionine:uroporphyrin-III C-methyltransferase (rxn02287_c0), EC 2.1.1.107
   2 S-Adenosyl-L-methionine + UroporphyrinogenIII → 2 S-Adenosyl-homocysteine + H+ + Precorrin 2  (cytosol)

6. S-Adenosyl-L-methionine:uroporphyrin-III C-methyltransferase (rxn02774_c0), EC 1.3.1.76
   Precorrin 2 + NAD → Sirohydrochlorin + NADH + 2 H+  (cytosol)

7. S-Adenosyl-L-methionine:uroporphyrin-III C-methyltransferase (rxn02056_c0), EC 4.99.1.4
   Sirohydrochlorin + Fe2+ → 2 H+ + Siroheme  (cytosol)

8. Uroporphyrinogen-III carboxy-lyase (rxn02288_c0), EC 4.1.1.37
   4 H+ + UroporphyrinogenIII → 4 CO2 + CoproporphyrinogenIII  (cytosol)

9. coproporphyrinogen-III:S-adenosyl-L-methionine oxidoreductase(decarboxylating) (rxn04704_c0), EC 1.3.99.22, 1.3.98.3
   CoproporphyrinogenIII + 2 S-Adenosyl-L-methionine → 2 CO2 + 2 L-Methionine + ProtoporphyrinogenIX + 2 5'-Deoxyadenosine  (cytosol)

10. ATP:cobinamide Cobeta-adenosyltransferase (rxn05029_c0), EC 2.5.1.17
   ATP + H+ + Cobinamide → Triphosphate + Adenosyl cobinamide  (cytosol)

11. Adenosyl cobinamide kinase (rxn03536_c0), EC 2.7.1.156
   Adenosyl cobinamide + ATP → Adenosyl cobinamide phosphate + ADP + H+  (cytosol)

12. Adenosyl cobinamide phosphate guanyltransferase (rxn03537_c0), EC 2.7.7.62
   GTP + Adenosyl cobinamide phosphate → Adenosylcobinamide-GDP + PPi + H+  (cytosol)

13. Adenosylcobalamin 5'-phosphate synthase (rxn03538_c0), EC 2.7.8.26
   alpha-Ribazole + Adenosylcobinamide-GDP → H+ + GMP + Calomide  (cytosol)

14. Nicotinate-nucleotide:dimethylbenzimidazole phospho-D-ribosyltransferase (rxn02897_c0), EC 2.4.2.21
   Nicotinate ribonucleotide + Dimethylbenzimidazole → H+ + Niacin + alpha-Ribazole 5'-phosphate  (cytosol)

15. alpha-ribazole 5-phosphate phosphatase (rxn03150_c0), EC 3.1.3.73
   alpha-Ribazole 5'-phosphate + H2O → alpha-Ribazole + Phosphate  (cytosol)